De Novo Triacylglycerol Biosynthesis TG(14:0/15:0/24:1(15Z)) (SMP0087998, PW089017)

Organism: Rattus norvegicus
Category: Metabolite Pathway / Metabolic
Propagated by homology from SMP0016235

Summary:
A triglyceride (TG, triacylglycerol, TAG, or triacylglyceride) is an ester derived from glycerol and three fatty acids. Triglycerides are the main constituents of body fat in humans and other animals, as well as vegetable fat. They are also present in the blood to enable the bidirectional transference of adipose fat and blood glucose from the liver, and are a major component of human skin oils (Wikipedia). De novo biosynthesis of triglycerides is also known as the phosphatidic acid pathway, and it is mainly associated with the liver and adipose tissue. All membrane-localized enzymes are coloured dark green in the image. First, dihydroxyacetone phosphate (or glycerone phosphate) from glycolysis is used by the cytosolic enzyme glycerol-3-phosphate dehydrogenase [NAD(+)] to synthesize sn-glycerol 3-phosphate. Second, the mitochondrial outer membrane enzyme glycerol-3-phosphate acyltransferase esterifies an acyl-group to the sn-1 position of sn-glycerol 3-phosphate to form 1-acyl-sn-glycerol 3-phosphate (lysophosphatidic acid or LPA). The next three steps are localized to the endoplasmic reticulum membrane. The enzyme 1-acyl-sn-glycerol-3-phosphate acyltransferase converts LPA into phosphatidic acid (1,2-diacyl-sn-glycerol 3-phosphate) by esterifying an acyl-group to the sn-2 position of the glycerol backbone. Next, magnesium-dependent phosphatidate phosphatase catalyzes the conversion of phosphatidic acid into diacylglycerol. Last, the enzyme diacylglycerol O-acyltransferase synthesizes triacylglycerol from diacylglycerol and a fatty acyl-CoA.

Reactions:
1. NADH + Dihydroxyacetone phosphate + Hydrogen Ion => NAD + Glycerol 3-phosphate; catalyst: Glycerol-3-phosphate dehydrogenase [NAD(+)], cytoplasmic (Gpd1l)
2. Tetradecanoyl-CoA + Glycerol 3-phosphate => Coenzyme A + LPA(14:0/0:0); catalyst: Glycerol-3-phosphate acyltransferase 2, mitochondrial (Gpat2)
3. Transport: LPA(14:0/0:0) [Mitochondrial Outer Membrane] => LPA(14:0/0:0) [Endoplasmic Reticulum Membrane]
4. Pentadecanoyl-CoA + LPA(14:0/0:0) => Coenzyme A + PA(14:0/15:0); catalyst: 1-acylglycerol-3-phosphate O-acyltransferase 1
5. Water + PA(14:0/15:0) => DG(14:0/15:0/0:0) + Phosphate; catalyst: Lipin 2
6. Nervonoyl-CoA + DG(14:0/15:0/0:0) => Coenzyme A + TG(14:0/15:0/24:1(15Z)); catalyst: Diacylglycerol O-acyltransferase (Dgat1)

Linked pathways:
Glycolysis via Dihydroxyacetone phosphate

Proteins:
Glycerol-3-phosphate dehydrogenase [NAD(+)] (Gpd1l, D3ZAP9); Glycerol-3-phosphate acyltransferase 2, mitochondrial (Gpat2, D3ZI76); 1-acylglycerol-3-phosphate O-acyltransferase 1; Lipin 2; Diacylglycerol O-acyltransferase 1 (Dgat1, Q9ERM3)

Metabolites:
Coenzyme A; DG(14:0/15:0/0:0); Dihydroxyacetone phosphate; Glycerol 3-phosphate; Hydrogen Ion; LPA(14:0/0:0); NAD; NADH; Nervonoyl-CoA; PA(14:0/15:0); Pentadecanoyl-CoA; Phosphate; TG(14:0/15:0/24:1(15Z)); Tetradecanoyl-CoA; Water

References:
PMID 15057822, PMID 22673903